# Metabolic pathways - Prochlorococcus marinus subsp. pastoris CCMP1986 (part 5 of 5)
KEGG pathway pmm01100
Organism: Prochlorococcus marinus subsp. pastoris CCMP1986 (Prokaryotes > Bacteria > Cyanobacteriota > Prochlorococcus)
Derived from the reference map by orthology, which does not show that the pathway is active here.

## Further reactions
Thiamin diphosphate <=> Thiamin triphosphate. Thiamin diphosphate + ADP <=> Thiamin triphosphate + AMP (R11319, EC 2.7.4.3). Catalysed by adenylate kinase: adk.
Inositol 1-phosphate <=> myo-Inositol. Inositol 1-phosphate + H2O <=> myo-Inositol + Orthophosphate (R01185, EC 3.1.3.25). Catalysed by myo-inositol-1(or 4)-monophosphatase: PMM0096, PMM0899.
2-Polyprenyl-6-methoxyphenol <=> 2-Polyprenyl-6-methoxy-1,4-benzoquinone. 2-Polyprenyl-6-methoxyphenol + Oxygen <=> 2-Polyprenyl-6-methoxy-1,4-benzoquinone + H2O (R08773, EC 1.14.13.-). Catalysed by 2-octaprenyl-6-methoxyphenol hydroxylase: ubiH.
meso-2,6-Diaminoheptanedioate <=> UDP-N-acetylmuramoyl-L-alanyl-gamma-D-glutamyl-meso-2,6-diaminopimelate. ATP + UDP-N-acetylmuramoyl-L-alanyl-D-glutamate + meso-2,6-Diaminoheptanedioate <=> ADP + Orthophosphate + UDP-N-acetylmuramoyl-L-alanyl-gamma-D-glutamyl-meso-2,6-diaminopimelate (R02788, EC 6.3.2.13). Catalysed by UDP-N-acetylmuramoyl-L-alanyl-D-glutamate--2,6-diaminopimelate ligase: murE (PMM0413).
UDP-N-acetylmuramoyl-L-alanyl-gamma-D-glutamyl-meso-2,6-diaminopimelate <=> UDP-N-acetylmuramoyl-L-alanyl-D-glutamyl-6-carboxy-L-lysyl-D-alanyl-D-alanine. ATP + UDP-N-acetylmuramoyl-L-alanyl-gamma-D-glutamyl-meso-2,6-diaminopimelate + D-Alanyl-D-alanine <=> ADP + Orthophosphate + UDP-N-acetylmuramoyl-L-alanyl-D-glutamyl-6-carboxy-L-lysyl-D-alanyl-D-alanine (R04617, EC 6.3.2.10). Catalysed by UDP-N-acetylmuramoyl-tripeptide--D-alanyl-D-alanine ligase: murF (PMM0610).
UDP-N-acetylmuramoyl-L-alanyl-D-glutamyl-6-carboxy-L-lysyl-D-alanyl-D-alanine <=> Undecaprenyl-diphospho-N-acetylmuramoyl-L-alanyl-D-glutamyl-meso-2,6-diaminopimeloyl-D-alanyl-D-alanine. UDP-N-acetylmuramoyl-L-alanyl-D-glutamyl-6-carboxy-L-lysyl-D-alanyl-D-alanine + di-trans,poly-cis-Undecaprenyl phosphate <=> UMP + Undecaprenyl-diphospho-N-acetylmuramoyl-L-alanyl-D-glutamyl-meso-2,6-diaminopimeloyl-D-alanyl-D-alanine (R05630, EC 2.7.8.13). Catalysed by phospho-N-acetylmuramoyl-pentapeptide-transferase: mraY (PMM1709).
Undecaprenyl-diphospho-N-acetylmuramoyl-L-alanyl-D-glutamyl-meso-2,6-diaminopimeloyl-D-alanyl-D-alanine <=> Undecaprenyl-diphospho-N-acetylmuramoyl-(N-acetylglucosamine)-L-alanyl-D-glutamyl-meso-2,6-diaminopimeloyl-D-alanyl-D-alanine. Undecaprenyl-diphospho-N-acetylmuramoyl-L-alanyl-D-glutamyl-meso-2,6-diaminopimeloyl-D-alanyl-D-alanine + UDP-N-acetyl-alpha-D-glucosamine <=> Undecaprenyl-diphospho-N-acetylmuramoyl-(N-acetylglucosamine)-L-alanyl-D-glutamyl-meso-2,6-diaminopimeloyl-D-alanyl-D-alanine + UDP (R05032, EC 2.4.1.227). Catalysed by UDP-N-acetylglucosamine--N-acetylmuramyl-(pentapeptide) pyrophosphoryl-undecaprenol N-acetylglucosamine transferase: murG (PMM0197).
Sucrose <=> D-Glucose 1-phosphate. Sucrose + Orthophosphate <=> D-Fructose + D-Glucose 1-phosphate (R00803, EC 2.4.1.7). Catalysed by sucrose phosphorylase: PMM0961.
D-Glucuronolactone <=> D-Glucarate. D-Glucuronolactone + NAD+ + 2 H2O <=> D-Glucarate + NADH + H+ (R02957, EC 1.2.1.3). Catalysed by aldehyde dehydrogenase (NAD+): PMM0331.
O-Succinyl-L-homoserine <=> 2-Oxobutanoate. O-Succinyl-L-homoserine + H2O <=> 2-Oxobutanoate + Succinate + Ammonia (R00999, EC 2.5.1.48). Catalysed by cystathionine gamma-synthase: PMM0408.
O-Succinyl-L-homoserine <=> L-Homocysteine. O-Succinyl-L-homoserine + Hydrogen sulfide <=> L-Homocysteine + Succinate (R01288, EC 2.5.1.48). Catalysed by cystathionine gamma-synthase: PMM0408.
Indole-3-acetaldehyde <=> Indole-3-acetate. Indole-3-acetaldehyde + NAD+ + H2O <=> Indole-3-acetate + NADH + H+ (R02678, EC 1.2.1.3). Catalysed by aldehyde dehydrogenase (NAD+): PMM0331.
Nicotinate D-ribonucleotide <=> Nicotinate D-ribonucleoside. Nicotinate D-ribonucleotide + H2O <=> Nicotinate D-ribonucleoside + Orthophosphate (R03346, EC 3.1.3.5). Catalysed by 5'/3'-nucleotidase: surE.
NAD+ <=> NADP+. ATP + NAD+ <=> ADP + NADP+ (R00104, EC 2.7.1.23). Catalysed by NAD+ kinase: PMM0156, PMM1269.
NAD+ <=> NADP+. NADPH + NAD+ + H+ <=> NADP+ + NADH + H+ (R13176, EC 7.1.1.1). Catalysed by proton-translocating NAD(P)+ transhydrogenase subunit alpha: pntA-2 (PMM1146), pntA-1 (PMM1147); proton-translocating NAD(P)+ transhydrogenase subunit beta: pntB (PMM1145).
dGDP <=> dGTP. dGTP + Pyruvate <=> dGDP + Phosphoenolpyruvate (R01858, EC 2.7.1.40). Catalysed by pyruvate kinase: pykF.
dGDP <=> dGMP. ATP + dGMP <=> ADP + dGDP (R02090, EC 2.7.4.8). Catalysed by guanylate kinase: gmk.
dCDP <=> dCMP. ATP + dCMP <=> ADP + dCDP (R01665, EC 2.7.4.25). Catalysed by pantoate ligase / CMP/dCMP kinase: panC.
2-(alpha-D-Mannosyl)-3-phosphoglycerate <=> 2-O-(alpha-D-Mannosyl)-D-glycerate. 2-(alpha-D-Mannosyl)-3-phosphoglycerate + H2O <=> 2-O-(alpha-D-Mannosyl)-D-glycerate + Orthophosphate (R05790, EC 3.1.3.70). Catalysed by mannosyl-3-phosphoglycerate phosphatase: PMM0960.
L-Alanine <=> D-Alanine (R00401, EC 5.1.1.1). Catalysed by alanine racemase: alr (PMM1527).
Indole <=> L-Tryptophan. L-Serine + Indole <=> L-Tryptophan + H2O (R00674, EC 4.2.1.20). Catalysed by tryptophan synthase alpha chain: trpA; tryptophan synthase beta chain: trpB.
Pyridoxal phosphate <=> Pyridoxamine phosphate. Pyridoxamine phosphate + H2O + Oxygen <=> Pyridoxal phosphate + Ammonia + Hydrogen peroxide (R00277, EC 1.4.3.5). Catalysed by pyridoxamine 5'-phosphate oxidase: PMM1358.
O-Phospho-L-serine <=> L-Cysteine. O-Phospho-L-serine + Hydrogen sulfide <=> L-Cysteine + Orthophosphate (R07274, EC 2.5.1.47). Catalysed by cysteine synthase: cysK2, cysK1.
Thiamine <=> 5-(2-Hydroxyethyl)-4-methylthiazole + 4-Amino-5-hydroxymethyl-2-methylpyrimidine. Thiamine + H2O <=> 4-Amino-5-hydroxymethyl-2-methylpyrimidine + 5-(2-Hydroxyethyl)-4-methylthiazole + H+ (R02133, EC 3.5.99.2). Catalysed by thiaminase (transcriptional activator TenA): PMM0357.
4-Amino-5-aminomethyl-2-methylpyrimidine <=> 4-Amino-5-hydroxymethyl-2-methylpyrimidine. 4-Amino-5-aminomethyl-2-methylpyrimidine + H2O <=> 4-Amino-5-hydroxymethyl-2-methylpyrimidine + Ammonia (R09993, EC 3.5.99.2). Catalysed by thiaminase (transcriptional activator TenA): PMM0357.
dTTP <=> dTMP. dTTP + H2O <=> dTMP + Diphosphate (R11323, EC 3.6.1.-). Catalysed by nucleoside triphosphate pyrophosphatase: PMM1159.
Thymidine <=> dTMP. dTMP + H2O <=> Thymidine + Orthophosphate (R01569, EC 3.1.3.5). Catalysed by 5'/3'-nucleotidase: surE.
7,8-Diaminononanoate <=> 8-Amino-7-(carboxyamino)nonanoate. 7,8-Diaminononanoate + CO2 <=> 8-Amino-7-(carboxyamino)nonanoate (R12933, EC 6.3.3.3). Catalysed by dethiobiotin synthetase: BioD.
Biotin <=> Biotinyl-5'-AMP. ATP + Biotin <=> Diphosphate + Biotinyl-5'-AMP (R01074, EC 6.3.4.15). Catalysed by BirA family transcriptional regulator, biotin operon repressor / biotin---[acetyl-CoA-carboxylase] ligase: BirA (PMM0433).
Biotinyl-5'-AMP <=> Holo-[carboxylase]. Biotinyl-5'-AMP + Apo-[carboxylase] <=> AMP + Holo-[carboxylase] (R05145, EC 6.3.4.15). Catalysed by BirA family transcriptional regulator, biotin operon repressor / biotin---[acetyl-CoA-carboxylase] ligase: BirA.
Urea <=> HCO3-. Urea + 2 H2O <=> HCO3- + 2 Ammonia (R13420, EC 3.5.1.5). Catalysed by urease subunit alpha: ureC (PMM0963); urease subunit beta: ureB (PMM0964); urease subunit gamma: ureA (PMM0965).
HCO3- <=> CO2. HCO3- + H+ <=> CO2 + H2O (R10092, EC 4.2.1.1). Catalysed by carbonic anhydrase: csoS3 (PMM0553).
Maltose <=> D-Glucose. Amylose + n D-Glucose <=> n Maltose (R05196, EC 2.4.1.25). Catalysed by 4-alpha-glucanotransferase: malQ.
4a-Hydroxytetrahydrobiopterin <=> Dihydrobiopterin. 4a-Hydroxytetrahydrobiopterin <=> Dihydrobiopterin + H2O (R04734, EC 4.2.1.96). Catalysed by 4a-hydroxytetrahydrobiopterin dehydratase: PMM0491.
S-(Hydroxymethyl)glutathione <=> S-Formylglutathione. S-(Hydroxymethyl)glutathione + NAD+ <=> S-Formylglutathione + NADH + H+ (R06983, EC 1.1.1.284). Catalysed by S-(hydroxymethyl)glutathione dehydrogenase / alcohol dehydrogenase: PMM1234.
Propanoate <=> Propanoyl-CoA. ATP + Propanoate + CoA <=> AMP + Diphosphate + Propanoyl-CoA (R00925, EC 6.2.1.1). Catalysed by acetyl-CoA synthetase: acs.
myo-Inositol 4-phosphate <=> myo-Inositol. myo-Inositol 4-phosphate + H2O <=> myo-Inositol + Orthophosphate (R01186, EC 3.1.3.25). Catalysed by myo-inositol-1(or 4)-monophosphatase: PMM0096, PMM0899.
4-Aminobutyraldehyde <=> 4-Aminobutanoate. 4-Aminobutyraldehyde + NADP+ + H2O <=> 4-Aminobutanoate + NADPH + H+ (R01986, EC 1.2.1.3). Catalysed by aldehyde dehydrogenase (NAD+): PMM0331.
4-Aminobutyraldehyde <=> 4-Aminobutanoate. 4-Aminobutyraldehyde + NAD+ + H2O <=> 4-Aminobutanoate + NADH + H+ (R02549, EC 1.2.1.3). Catalysed by aldehyde dehydrogenase (NAD+): PMM0331.
3,4-Dihydroxymandelaldehyde <=> 3,4-Dihydroxyphenylethyleneglycol. 3,4-Dihydroxyphenylethyleneglycol + NAD+ <=> 3,4-Dihydroxymandelaldehyde + NADH + H+ (R04880, EC 1.1.1.1). Catalysed by S-(hydroxymethyl)glutathione dehydrogenase / alcohol dehydrogenase: PMM1234.
Creatinine <=> Creatine. Creatinine + H2O <=> Creatine (R01884, EC 3.5.2.10). Catalysed by creatinine amidohydrolase: PMM0531.
Creatinine <=> N-Methylhydantoin. Creatinine + H2O <=> N-Methylhydantoin + Ammonia (R02922, EC 3.5.4.21). Catalysed by cytosine/creatinine deaminase: codA.
3'-Phosphoadenylyl sulfate <=> Adenylyl sulfate. 3'-Phosphoadenylyl sulfate + H2O <=> Adenylyl sulfate + Orthophosphate (R00508, EC 3.1.3.7). Catalysed by 3'(2'), 5'-bisphosphate nucleotidase: PMM1192.
sn-Glycerol 3-phosphate <=> 1-Acyl-sn-glycerol 3-phosphate. Acyl phosphate + sn-Glycerol 3-phosphate <=> 1-Acyl-sn-glycerol 3-phosphate + Orthophosphate (R12241, EC 2.3.1.275). Catalysed by acyl phosphate:glycerol-3-phosphate acyltransferase: PMM1327.
1,2-Diacyl-sn-glycerol <=> Phosphatidate. ATP + 1,2-Diacyl-sn-glycerol <=> ADP + Phosphatidate (R02240, EC 2.7.1.107). Catalysed by diacylglycerol kinase (ATP): dgkA (PMM0183).
1,2-Diacyl-sn-glycerol <=> 3-D-Glucosyl-1,2-diacylglycerol. UDP-glucose + 1,2-Diacyl-sn-glycerol <=> UDP + 3-D-Glucosyl-1,2-diacylglycerol (R02689, EC 2.4.1.336). Catalysed by 1,2-diacylglycerol 3-beta-glucosyltransferase: PMM1659.
3-D-Glucosyl-1,2-diacylglycerol <=> 1,2-Diacyl-3-beta-D-galactosyl-sn-glycerol (R11080, EC 5.1.3.34). Catalysed by monoglucosyldiacylglycerol epimerase: PMM0478.
CDP-diacylglycerol <=> Phosphatidylglycerophosphate. CDP-diacylglycerol + sn-Glycerol 3-phosphate <=> CMP + Phosphatidylglycerophosphate (R01801, EC 2.7.8.5). Catalysed by CDP-diacylglycerol---glycerol-3-phosphate 3-phosphatidyltransferase: pgsA (PMM0798).
Phosphatidylglycerophosphate <=> Phosphatidylglycerol. Phosphatidylglycerophosphate + H2O <=> Phosphatidylglycerol + Orthophosphate (R02029, EC 3.1.3.27). Catalysed by phosphatidylglycerophosphatase: PMM0789.
D-Glucose 6-phosphate <=> D-Glucose. ATP + D-Glucose <=> ADP + D-Glucose 6-phosphate (R00299, EC 2.7.1.2). Catalysed by glucokinase: PMM0596.
D-Glucose 6-phosphate <=> D-Fructose 6-phosphate (R00771, EC 5.3.1.9). Catalysed by glucose-6-phosphate isomerase: pgi.
Cys-Gly <=> Glycine + L-Cysteine. Cys-Gly + H2O <=> L-Cysteine + Glycine (R00899, EC 3.4.11.1, 3.4.11.2). Catalysed by leucyl aminopeptidase: PMM1332; aminopeptidase N: pepN (PMM1002).
Glutathione <=> R-S-Glutathione. RX + Glutathione <=> Halide + R-S-Glutathione (R03522, EC 2.5.1.18). Catalysed by glutathione S-transferase: PMM0110, PMM0566, GSTTLp28 (PMM0630).
R-S-Cysteinylglycine <=> S-Substituted L-cysteine. R-S-Cysteinylglycine + H2O <=> S-Substituted L-cysteine + Glycine (R04951, EC 3.4.11.1, 3.4.11.2). Catalysed by leucyl aminopeptidase: PMM1332; aminopeptidase N: pepN.
Glutathione disulfide <=> Glutathione. 2 Glutathione + NADP+ <=> Glutathione disulfide + NADPH + H+ (R00115, EC 1.8.1.7). Catalysed by glutathione reductase (NADPH): gshR (PMM0567).
Glutathione disulfide <=> Glutathione. Hydrogen peroxide + 2 Glutathione <=> Glutathione disulfide + 2 H2O (R00274, EC 1.11.1.9). Catalysed by glutathione peroxidase: PMM1006.
Peptide <=> L-Proline. Peptide + H2O <=> L-Proline + Peptide (R00135, EC 3.4.11.5). Catalysed by proline iminopeptidase: PMM0356.
4-Hydroxy-2-oxoglutarate <=> Glyoxylate. 4-Hydroxy-2-oxoglutarate <=> Pyruvate + Glyoxylate (R00470, EC 4.1.3.42). Catalysed by 2-dehydro-3-deoxyphosphogluconate aldolase / (4S)-4-hydroxy-2-oxoglutarate aldolase: PMM0225.
L-Asparagine <=> L-Aspartate. L-Asparagine + H2O <=> L-Aspartate + Ammonia (R00485, EC 3.5.1.1). Catalysed by L-asparaginase: PMM0821.
ITP <=> IMP. ITP + H2O <=> IMP + Diphosphate (R00720, EC 3.6.1.66). Catalysed by XTP/dITP diphosphohydrolase: PMM0279.
ITP <=> IDP. ATP + IDP <=> ADP + ITP (R00722, EC 2.7.4.6). Catalysed by nucleoside-diphosphate kinase: PMM0046.
Ethanol <=> Acetaldehyde. Ethanol + NAD+ <=> Acetaldehyde + NADH + H+ (R00754, EC 1.1.1.1). Catalysed by S-(hydroxymethyl)glutathione dehydrogenase / alcohol dehydrogenase: PMM1234.
Sucrose 6'-phosphate <=> UDP-glucose. UDP-glucose + D-Fructose 6-phosphate <=> UDP + Sucrose 6'-phosphate (R00766, EC 2.4.1.14). Catalysed by sucrose-phosphate synthase: sps (PMM1711).
Dolichyl phosphate D-mannose <=> GDP-mannose + Dolichyl phosphate. GDP-mannose + Dolichyl phosphate <=> GDP + Dolichyl phosphate D-mannose (R01009, EC 2.4.1.83). Catalysed by dolichol-phosphate mannosyltransferase: PMM1199.
D-Ribose <=> D-Ribose 5-phosphate. ATP + D-Ribose <=> ADP + D-Ribose 5-phosphate (R01051, EC 2.7.1.15). Catalysed by ribokinase: rbsK (PMM1044).
ADP-ribose <=> D-Ribose 5-phosphate. ADP-ribose + H2O <=> AMP + D-Ribose 5-phosphate (R01054, EC 3.6.1.13, 3.6.1.-). Catalysed by ADP-ribose diphosphatase: PMM0286.
O-Acetyl-L-homoserine <=> L-Homocysteine. O-Acetyl-L-homoserine + Hydrogen sulfide <=> L-Homocysteine + Acetate (R01287, EC 2.5.1.49). Catalysed by O-acetylhomoserine (thiol)-lyase: cysD.
Acyl-[acyl-carrier protein] <=> trans-2,3-Dehydroacyl-[acyl-carrier protein]. Acyl-[acyl-carrier protein] + NADP+ <=> trans-2,3-Dehydroacyl-[acyl-carrier protein] + NADPH + H+ (R01404, EC 1.3.1.10). Catalysed by enoyl-[acyl-carrier protein] reductase I: fabI.
5-Methylcytosine <=> Thymine. 5-Methylcytosine + H2O <=> Thymine + Ammonia (R01411, EC 3.5.4.1). Catalysed by cytosine/creatinine deaminase: codA.
Cob(I)alamin <=> Cobamide coenzyme. ATP + Cob(I)alamin <=> Triphosphate + Cobamide coenzyme (R01492, EC 2.5.1.17). Catalysed by cob(I)alamin adenosyltransferase: PMM0245; cob(I)alamin adenosyltransferase: cobO, PMM1570.
Deoxycytidine <=> dCMP. dCMP + H2O <=> Deoxycytidine + Orthophosphate (R01664, EC 3.1.3.5). Catalysed by 5'/3'-nucleotidase: surE.
Pyridoxal <=> Pyridoxine. Pyridoxine + NADP+ <=> Pyridoxal + NADPH + H+ (R01708, EC 1.1.1.65). Catalysed by pyridoxine 4-dehydrogenase: PMM0052.
Pyridoxal <=> Pyridoxamine. Pyridoxamine + H2O + Oxygen <=> Pyridoxal + Ammonia + Hydrogen peroxide (R01710, EC 1.4.3.5). Catalysed by pyridoxamine 5'-phosphate oxidase: PMM1358.
Pyridoxal <=> Pyridoxine. Pyridoxine + Oxygen <=> Pyridoxal + Hydrogen peroxide (R01711, EC 1.4.3.5). Catalysed by pyridoxamine 5'-phosphate oxidase: PMM1358.
(R)-S-Lactoylglutathione <=> (R)-Lactate. (R)-S-Lactoylglutathione + H2O <=> Glutathione + (R)-Lactate (R01736, EC 3.1.2.6). Catalysed by hydroxyacylglutathione hydrolase: PMM0559.
O-Acetyl-L-homoserine <=> L-Homoserine. Acetyl-CoA + L-Homoserine <=> CoA + O-Acetyl-L-homoserine (R01776, EC 2.3.1.31). Catalysed by homoserine O-succinyltransferase/O-acetyltransferase: metA.
O-Acetyl-L-homoserine <=> L-Homocysteine. O-Acetyl-L-homoserine + Thiosulfate + Thioredoxin + H+ <=> L-Homocysteine + Sulfite + Thioredoxin disulfide + Acetate (R02026). Catalysed by cystathionine gamma-synthase: PMM0408; O-acetylhomoserine (thiol)-lyase: cysD.
Imidazole-4-acetaldehyde <=> Imidazole-4-acetate. Imidazole-4-acetaldehyde + NAD+ + H2O <=> Imidazole-4-acetate + NADH + H+ (R04065, EC 1.2.1.3). Catalysed by aldehyde dehydrogenase (NAD+): PMM0331.
Nicotinamide-beta-riboside <=> Nicotinamide D-ribonucleotide. Nicotinamide D-ribonucleotide + H2O <=> Nicotinamide-beta-riboside + Orthophosphate (R02323, EC 3.1.3.5). Catalysed by 5'/3'-nucleotidase: surE.
Nicotinamide D-ribonucleotide <=> NAD+. ATP + Nicotinamide D-ribonucleotide <=> Diphosphate + NAD+ (R00137, EC 2.7.7.18). Catalysed by nicotinate-nucleotide adenylyltransferase: PMM1445.
Deoxyuridine <=> dUMP. dUMP + H2O <=> Deoxyuridine + Orthophosphate (R02102, EC 3.1.3.5). Catalysed by 5'/3'-nucleotidase: surE.
(R)-S-Lactoylglutathione <=> Methylglyoxal. (R)-S-Lactoylglutathione <=> Glutathione + Methylglyoxal (R02530, EC 4.4.1.5). Catalysed by lactoylglutathione lyase: gloA (PMM0653).
beta-D-Fructose 6-phosphate <=> alpha-D-Glucose 6-phosphate. alpha-D-Glucose 6-phosphate <=> beta-D-Fructose 6-phosphate (R02740, EC 5.3.1.9). Catalysed by glucose-6-phosphate isomerase: pgi.
2-Deoxy-D-ribose 5-phosphate <=> D-Glyceraldehyde 3-phosphate. 2-Deoxy-D-ribose 5-phosphate <=> D-Glyceraldehyde 3-phosphate + Acetaldehyde (R01066, EC 4.1.2.4). Catalysed by deoxyribose-phosphate aldolase: PMM0399.
2-Deoxy-D-ribose 5-phosphate <=> Deoxyribose. 2-Deoxy-D-ribose 5-phosphate + ADP <=> Deoxyribose + ATP (R02750, EC 2.7.1.15). Catalysed by ribokinase: rbsK.
3-Oxoacyl-[acyl-carrier protein] <=> (3R)-3-Hydroxyacyl-[acyl-carrier protein]. (3R)-3-Hydroxyacyl-[acyl-carrier protein] + NADP+ <=> 3-Oxoacyl-[acyl-carrier protein] + NADPH + H+ (R02767, EC 1.1.1.100). Catalysed by 3-oxoacyl-[acyl-carrier protein] reductase: fabG.
(3R)-3-Hydroxyacyl-[acyl-carrier protein] <=> trans-2,3-Dehydroacyl-[acyl-carrier protein]. (3R)-3-Hydroxyacyl-[acyl-carrier protein] <=> trans-2,3-Dehydroacyl-[acyl-carrier protein] + H2O (R10208, EC 4.2.1.59). Catalysed by 3-hydroxyacyl-[acyl-carrier-protein] dehydratase: PMM1336.
UDP-N-acetylmuramoyl-L-alanine <=> UDP-N-acetylmuramoyl-L-alanyl-D-glutamate. ATP + UDP-N-acetylmuramoyl-L-alanine + D-Glutamate <=> ADP + Orthophosphate + UDP-N-acetylmuramoyl-L-alanyl-D-glutamate (R02783, EC 6.3.2.9). Catalysed by UDP-N-acetylmuramoylalanine--D-glutamate ligase: murD (PMM1364).
UDP-N-acetylmuramoyl-L-alanyl-gamma-D-glutamyl-L-lysine <=> UDPMurNAc(oyl-L-Ala-D-gamma-Glu-L-Lys-D-Ala-D-Ala). ATP + UDP-N-acetylmuramoyl-L-alanyl-gamma-D-glutamyl-L-lysine + D-Alanyl-D-alanine <=> ADP + Orthophosphate + UDPMurNAc(oyl-L-Ala-D-gamma-Glu-L-Lys-D-Ala-D-Ala) (R04573, EC 6.3.2.10). Catalysed by UDP-N-acetylmuramoyl-tripeptide--D-alanyl-D-alanine ligase: murF.
UDPMurNAc(oyl-L-Ala-D-gamma-Glu-L-Lys-D-Ala-D-Ala) <=> MurAc(oyl-L-Ala-D-gamma-Glu-L-Lys-D-Ala-D-Ala)-diphospho-undecaprenol. UDPMurNAc(oyl-L-Ala-D-gamma-Glu-L-Lys-D-Ala-D-Ala) + di-trans,poly-cis-Undecaprenyl phosphate <=> UMP + MurAc(oyl-L-Ala-D-gamma-Glu-L-Lys-D-Ala-D-Ala)-diphospho-undecaprenol (R05629, EC 2.7.8.13). Catalysed by phospho-N-acetylmuramoyl-pentapeptide-transferase: mraY.
MurAc(oyl-L-Ala-D-gamma-Glu-L-Lys-D-Ala-D-Ala)-diphospho-undecaprenol <=> Undecaprenyl-diphospho-N-acetylmuramoyl-(N-acetylglucosamine)-L-alanyl-gamma-D-glutamyl-L-lysyl-D-alanyl-D-alanine. MurAc(oyl-L-Ala-D-gamma-Glu-L-Lys-D-Ala-D-Ala)-diphospho-undecaprenol + UDP-N-acetyl-alpha-D-glucosamine <=> Undecaprenyl-diphospho-N-acetylmuramoyl-(N-acetylglucosamine)-L-alanyl-gamma-D-glutamyl-L-lysyl-D-alanyl-D-alanine + UDP (R05662, EC 2.4.1.227). Catalysed by UDP-N-acetylglucosamine--N-acetylmuramyl-(pentapeptide) pyrophosphoryl-undecaprenol N-acetylglucosamine transferase: murG.
XTP <=> Xanthosine 5'-phosphate. XTP + H2O <=> Xanthosine 5'-phosphate + Diphosphate (R02720, EC 3.6.1.66). Catalysed by XTP/dITP diphosphohydrolase: PMM0279.
Pantetheine <=> Pantetheine 4'-phosphate. ATP + Pantetheine <=> ADP + Pantetheine 4'-phosphate (R02971, EC 2.7.1.33). Catalysed by type III pantothenate kinase: PMM0080.
N-Formyl-L-aspartate <=> L-Aspartate. N-Formyl-L-aspartate + H2O <=> Formate + L-Aspartate (R00526, EC 3.5.1.15). Catalysed by aspartoacylase: PMM0222.
UDP-N-acetylmuramoyl-L-alanine <=> UDP-N-acetylmuramate. ATP + UDP-N-acetylmuramate + L-Alanine <=> ADP + Orthophosphate + UDP-N-acetylmuramoyl-L-alanine (R03193, EC 6.3.2.8). Catalysed by UDP-N-acetylmuramate--alanine ligase: murC (PMM0022).
O-Acetyl-L-homoserine <=> L-Cystathionine. O-Acetyl-L-homoserine + L-Cysteine <=> L-Cystathionine + Acetate (R03217, EC 2.5.1.48). Catalysed by cystathionine gamma-synthase: PMM0408.
4-Trimethylammoniobutanal <=> 4-Trimethylammoniobutanoate. 4-Trimethylammoniobutanal + NAD+ + H2O <=> 4-Trimethylammoniobutanoate + NADH + H+ (R03283, EC 1.2.1.3). Catalysed by aldehyde dehydrogenase (NAD+): PMM0331.
3'-AMP <=> Adenosine. 3'-AMP + H2O <=> Adenosine + Orthophosphate (R01562, EC 3.1.3.6). Catalysed by 5'/3'-nucleotidase: surE.
3'-UMP <=> Uridine. 3'-UMP + H2O <=> Uridine + Orthophosphate (R01877, EC 3.1.3.6). Catalysed by 5'/3'-nucleotidase: surE.
Cyanate <=> Carbamate. Cyanate + H+ + HCO3- <=> CO2 + Carbamate (R03546, EC 4.2.1.104). Catalysed by cyanate lyase: cynS (PMM0373).
Carbamate <=> Carbamoyl phosphate. ATP + Carbamate <=> ADP + Carbamoyl phosphate (R01395, EC 6.3.5.5). Catalysed by carbamoyl-phosphate synthase large subunit: carB; carbamoyl-phosphate synthase small subunit: carA.
L-Selenocysteine <=> L-Alanine + Hydrogen selenide. L-Selenocysteine + Reduced acceptor <=> Hydrogen selenide + L-Alanine + Acceptor (R03599, EC 4.4.1.16). Catalysed by cysteine desulfurase / selenocysteine lyase: PMM0070.
Hydrogen selenide <=> Selenophosphoric acid. ATP + Hydrogen selenide + H2O <=> AMP + Selenophosphoric acid + Orthophosphate (R03595, EC 2.7.9.3). Catalysed by selenide, water dikinase: selD (PMM0302).
Glutaminyl-tRNA <=> L-Glutamyl-tRNA(Gln). Glutaminyl-tRNA + L-Glutamate + Orthophosphate + ADP <=> L-Glutamyl-tRNA(Gln) + L-Glutamine + ATP + H2O (R03905, EC 6.3.5.7). Catalysed by aspartyl-tRNA(Asn)/glutamyl-tRNA(Gln) amidotransferase subunit A: gatA (PMM0946); aspartyl-tRNA(Asn)/glutamyl-tRNA(Gln) amidotransferase subunit B: gatB (PMM0048); aspartyl-tRNA(Asn)/glutamyl-tRNA(Gln) amidotransferase subunit C: gatC (PMM0235).
3'-CMP <=> Cytidine. 3'-CMP + H2O <=> Cytidine + Orthophosphate (R02370, EC 3.1.3.6). Catalysed by 5'/3'-nucleotidase: surE.
5-Hydroxyindoleacetaldehyde <=> 5-Hydroxyindoleacetate. 5-Hydroxyindoleacetaldehyde + NAD+ + H2O <=> 5-Hydroxyindoleacetate + H+ + NADH (R04903, EC 1.2.1.3). Catalysed by aldehyde dehydrogenase (NAD+): PMM0331.
L-Selenocysteine <=> L-Selenocystathionine. O-Phosphorylhomoserine + L-Selenocysteine <=> L-Selenocystathionine + Orthophosphate (R04944, EC 2.5.1.48). Catalysed by cystathionine gamma-synthase: PMM0408.
Selenohomocysteine <=> L-Selenomethionine. Selenohomocysteine + 5-Methyltetrahydropteroyltri-L-glutamate <=> L-Selenomethionine + Tetrahydropteroyltri-L-glutamate (R09365, EC 2.1.1.13). Catalysed by 5-methyltetrahydrofolate--homocysteine methyltransferase: metH.
L-Selenomethionine <=> Selenomethionyl-tRNA(Met). ATP + L-Selenomethionine + tRNA(Met) <=> AMP + Diphosphate + Selenomethionyl-tRNA(Met) (R04773, EC 6.1.1.10). Catalysed by methionyl-tRNA synthetase: metG (PMM0867).
L-Selenocysteine <=> L-Selenocystathionine. O-Succinyl-L-homoserine + L-Selenocysteine <=> L-Selenocystathionine + Succinate (R04946, EC 2.5.1.48). Catalysed by cystathionine gamma-synthase: PMM0408.
Guanosine 3'-phosphate <=> Guanosine. Guanosine 3'-phosphate + H2O <=> Guanosine + Orthophosphate (R02148, EC 3.1.3.6). Catalysed by 5'/3'-nucleotidase: surE.
trans-3-Chloroacrylic acid <=> trans-3-Chloroallyl aldehyde. trans-3-Chloroallyl aldehyde + H2O <=> trans-3-Chloroacrylic acid + 2 H+ (R05237, EC 1.2.1.3). Catalysed by aldehyde dehydrogenase (NAD+): PMM0331.
trans-3-Chloroallyl aldehyde <=> trans-3-Chloro-2-propene-1-ol. trans-3-Chloro-2-propene-1-ol + NAD+ <=> trans-3-Chloroallyl aldehyde + NADH + H+ (R05233, EC 1.1.1.1). Catalysed by S-(hydroxymethyl)glutathione dehydrogenase / alcohol dehydrogenase: PMM1234.
cis-3-Chloroacrylic acid <=> cis-3-Chloroallyl aldehyde. cis-3-Chloroallyl aldehyde + H2O <=> cis-3-Chloroacrylic acid + 2 H+ (R05238, EC 1.2.1.3). Catalysed by aldehyde dehydrogenase (NAD+): PMM0331.
cis-3-Chloroallyl aldehyde <=> cis-3-Chloro-2-propene-1-ol. cis-3-Chloro-2-propene-1-ol + NAD+ <=> cis-3-Chloroallyl aldehyde + NADH + H+ (R05234, EC 1.1.1.1). Catalysed by S-(hydroxymethyl)glutathione dehydrogenase / alcohol dehydrogenase: PMM1234.
Chloroacetic acid <=> Chloroacetaldehyde. Chloroacetaldehyde + NAD+ + H2O <=> Chloroacetic acid + NADH + H+ (R05286, EC 1.2.1.3). Catalysed by aldehyde dehydrogenase (NAD+): PMM0331.
Cobalt-precorrin 3 <=> Cobalt-precorrin 4. Cobalt-precorrin 3 + S-Adenosyl-L-methionine <=> Cobalt-precorrin 4 + S-Adenosyl-L-homocysteine (R05809, EC 2.1.1.131). Catalysed by cobalt-precorrin 5A hydrolase / cobalt-factor III methyltransferase / precorrin-3B C17-methyltransferase: cbiG_cobJ_fusion.
(R)-Lipoate <=> Lipoyl-AMP. ATP + (R)-Lipoate <=> Diphosphate + Lipoyl-AMP (R07770, EC 6.3.1.20). Catalysed by lipoate---protein ligase: PMM0539.
Chlorophyll b <=> Chlorophyllide b. Chlorophyllide b + Phytyl diphosphate <=> Chlorophyll b + Diphosphate (R09067, EC 2.5.1.62). Catalysed by chlorophyll/bacteriochlorophyll a synthase: chlG.
(S)-2-Aminobutanoate <=> 2-Oxobutanoate. (S)-2-Aminobutanoate + 2-Oxoglutarate <=> 2-Oxobutanoate + L-Glutamate (R10991, EC 2.6.1.42). Catalysed by branched-chain amino acid aminotransferase: ilvE.
gamma-L-Glutamyl-L-2-aminobutyrate <=> Ophthalmate. ATP + gamma-L-Glutamyl-L-2-aminobutyrate + Glycine <=> ADP + Orthophosphate + Ophthalmate (R10994, EC 6.3.2.3). Catalysed by glutathione synthase: gshB.
(R)-Lipoate <=> Enzyme N6-(lipoyl)lysine. ATP + (R)-Lipoate + [Lipoyl-carrier protein]-L-lysine <=> Protein N6-(lipoyl)lysine + AMP + Diphosphate (R11143, EC 6.3.1.20). Catalysed by lipoate---protein ligase: PMM0539.
Acyl-[acyl-carrier protein] <=> Acyl phosphate. Acyl-[acyl-carrier protein] + Orthophosphate <=> Acyl phosphate + Acyl-carrier protein (R12240, EC 2.3.1.274). Catalysed by phosphate acyltransferase: plsX (PMM0135).
(R)-Lipoate <=> Lipoylprotein. ATP + (R)-Lipoate + Glycine cleavage system H <=> Lipoylprotein + AMP + Diphosphate (R12433, EC 6.3.1.20). Catalysed by lipoate---protein ligase: PMM0539.
Dihydrolipoate <=> Dihydrolipoyl-AMP. ATP + Dihydrolipoate <=> Dihydrolipoyl-AMP + Diphosphate (R12434). Catalysed by lipoate---protein ligase: PMM0539.
Acyl-[acyl-carrier protein] + Malonyl-[acyl-carrier protein] <=> 3-Oxoacyl-[acyl-carrier protein] + CO2 + Acyl-carrier protein (R02768, EC 2.3.1.179). Catalysed by 3-oxoacyl-[acyl-carrier-protein] synthase II: fabF.

## Other genes on the map
atpI (PMM1456): ATP synthase A subunit [K02108]
atpF (PMM1453): ATP synthase B/B' CF(0) [K02109]
atpG (PMM1454): ATP synthase B/B' CF(0) [K02109]
PMM1455: H+-transporting ATP synthase c subunit [K02110]
atpA (PMM1451): H+-transporting ATP synthase alpha-subunit [K02111; EC 7.1.2.2, 7.2.2.1]
atpB (PMM1438): H+-transporting ATP synthase beta subunit [K02112; EC 7.1.2.2, 7.2.2.1]
atpH (PMM1452): ATP synthase, delta (OSCP) subunit [K02113]
atpC (PMM1439): ATP synthase, Epsilon subunit [K02114]
atpC (PMM1450): ATP synthase gamma subunit [K02115]
ctaD_(coxA) (PMM0445): Cytochrome c oxidase, subunit I [K02274; EC 7.1.1.9]
ctaC_(coxB) (PMM0446): putative cytochrome c oxidase, subunit 2 [K02275; EC 7.1.1.9]
ctaE (PMM0444): Cytochrome c oxidase, subunit III [K02276; EC 7.1.1.9]
petA (PMM0461): Cytochrome f [K02634]
petB (PMM0325): Cytochrome b6 [K02635]
petD (PMM0326): PetD protein (subunit IV of the Cytochrome b6f complex) [K02637]
PMM0366: Type-1 copper (blue) domain [K02638]
petE (PMM0581): plastocyanin [K02638]
petF (PMM0898): ferredoxin, petF-like protein [K02639]
petF (PMM1352): ferredoxin [K02639]
petF (PMM1449): ferredoxin [K02639]
petG (PMM1058): Cytochrome b6/f complex, subunit V [K02640]
petH (PMM1075): ferredoxin-NADP oxidoreductase (FNR) [K02641; EC 1.18.1.2]
psaD (PMM1578): Photosystem I protein PsaD [K02692]
psaE (PMM0329): Photosystem I PsaE protein (subunit IV) [K02693]
psaF (PMM0469): Photosystem I PsaF protein (subunit III) [K02694]
psaI (PMM1520): photosystem I subunit VIII (PsaI) [K02696]
psaJ (PMM0468): Photosystem I PsaJ protein (subunit IX) [K02697]
psaK (PMM0906): Photosystem I PsaK protein (subunit X) [K02698]
psaL (PMM1519): Photosystem I PsaL protein (subunit XI) [K02699]
psaM (PMM0540): possible photosystem I reaction centre subunit XII (PsaM) [K02700]
psbB (PMM0315): Photosystem II PsbB protein (CP47) [K02704]
psbC (PMM1158): Photosystem II PsbC protein (CP43) [K02705]
psbE (PMM0297): Cytochrome b559 alpha-subunit [K02707]
psbF (PMM0298): Cytochrome b559 beta-subunit [K02708]
psbH (PMM0251): Photosystem II PsbH protein [K02709]
PMM0253: photosystem II reaction center PsbI protein [K02710]
psbJ (PMM0300): photosytem II PsbJ protein [K02711]
PMM0272: Photosystem II protein PsbK [K02712]
psbL (PMM0299): photosystem II PsbL protein [K02713]
psbM (PMM0317): possible Photosystem II reaction center M protein (PsbM) [K02714]
psbO (PMM0228): Photosystem II manganese-stabilizing protein [K02716]
psbP (PMM1098): photosystem II oxygen evolving complex protein PsbP [K02717]
psbT (PMM0314): Photosystem II PsbT protein [K02718]
psbX (PMM0062): photosystem II PsbX protein [K02722]
psbY (PMM1117): possible Photosystem II reaction center Y protein (PsbY) [K02723]
psbZ (PMM1644): possible Photosystem II reaction center Z protein (PsbZ) [K02724]
ftsI (PMM0518): putative peptidoglycan synthetase (pbp transpeptidase domain) [K03587; EC 3.4.16.4]
petN (PMM0740): Cytochrome b6-f complex subunit VIII [K03689]
PMM0427: putative penicillin binding protein [K05366; EC 2.4.99.28, 3.4.16.4]
cpeB (PMM0305): Phycobilisome protein [K05377]
cpeS (PMM0306): phycoerythrin linker protein CpeS homolog [K05382]
PMM0040: Putative penicillin-binding protein [K05515; EC 3.4.16.4]
dacB (PMM0885): putative D-Ala-D-Ala carboxypeptidase 3 (S13) family [K07259; EC 3.4.16.4, 3.4.21.-]
PMM0761: putative carboxypeptidase [K07260; EC 3.4.17.14]
psb27 (PMM0507): possible Photosystem II reaction center Psb27 protein [K08902]
psb28 (PMM0926): possible Photosystem II reaction center Psb28 protein [K08903]

## Modules complete in this genome
Lysine biosynthesis, DAP aminotransferase pathway, aspartate => lysine (M00527)
Valine/isoleucine biosynthesis, pyruvate => valine / 2-oxobutanoate => isoleucine (M00019)
Cysteine biosynthesis, serine => cysteine (M00021)
Ornithine biosynthesis, glutamate => ornithine (M00028)
De novo purine biosynthesis, PRPP + glutamine => IMP (M00048)
Adenine ribonucleotide biosynthesis, IMP => ADP,ATP (M00049)
Guanine ribonucleotide biosynthesis, IMP => GDP,GTP (M00050)
Pyrimidine ribonucleotide biosynthesis, UMP => UDP/UTP,CDP/CTP (M00052)
beta-Oxidation, acyl-CoA synthesis (M00086)
Polyamine biosynthesis, arginine => agmatine => putrescine => spermidine (M00133)
NAD(P)H:quinone oxidoreductase, chloroplasts and cyanobacteria (M00145)
Citrate cycle, first carbon oxidation, oxaloacetate => 2-oxoglutarate (M00010)
Glycolysis, core module involving three-carbon compounds (M00002)
Pentose phosphate pathway (Pentose phosphate cycle) (M00004)
PRPP biosynthesis, ribose-5P => PRPP (M00005)
Pentose phosphate pathway, oxidative phase, glucose-6P => ribulose-5P (M00006)
NAD biosynthesis, aspartate => quinolinate => NAD (M00115)
Pentose phosphate pathway, non-oxidative phase, fructose-6P => ribose-5P (M00007)
Proline biosynthesis, glutamate => proline (M00015)
Threonine biosynthesis, aspartate => homoserine => threonine (M00018)
Coenzyme A biosynthesis, pantothenate => CoA (M00120)
Heme biosynthesis, plants and bacteria, glutamate => heme (M00121)
Biotin biosynthesis, pimeloyl-ACP/CoA => biotin (M00123)
Lycopene biosynthesis, geranylgeranyl-PP => lycopene (M00097)
Assimilatory sulfate reduction, sulfate => H2S (M00176)
Cytochrome c oxidase, prokaryotes (M00155)
UDP-Glc biosynthesis, Glc => UDP-Glc (M00549)
Glycine cleavage system (M00621)
Isoleucine biosynthesis, threonine => 2-oxobutanoate => isoleucine (M00570)
Pimeloyl-ACP biosynthesis, BioC-BioH pathway, malonyl-ACP => pimeloyl-ACP (M00572)
F-type ATPase, prokaryotes and chloroplasts (M00157)
Leucine biosynthesis, 2-oxoisovalerate => 2-oxoisocaproate (M00432)
Fatty acid biosynthesis, initiation (M00082)
Fatty acid biosynthesis, elongation (M00083)
Photosystem II (M00161)
Pyruvate oxidation, pyruvate => acetyl-CoA (M00307)
Photosystem I (M00163)
Reductive pentose phosphate cycle (Calvin cycle) (M00165)
Arginine biosynthesis, ornithine => arginine (M00844)
Glycogen biosynthesis, glucose-1P => glycogen/starch (M00854)
Lipoic acid biosynthesis, plants and bacteria, octanoyl-ACP => dihydrolipoyl-E2/H (M00881)
UDP-GlcNAc biosynthesis, prokaryotes, Fru-6P => UDP-GlcNAc (M00909)
UDP-MurNAc biosynthesis, Fru-6P => UDP-MurNAc (M00995)
GDP-L-Fuc biosynthesis, GDP-Man => GDP-L-Fuc (M01016)
PreQ1 biosynthesis, GTP => 7-Aminomethyl-7-deazaguanine (M00988)
UDP-GlcA/GalA biosynthesis, UDP-Glc => UDP-GlcA => UDP-GalA (M00999)
Sulfoquinovosyldiacylglycerol (SQDG) biosynthesis, glucose-1P => SQDG (M01048)
Zeaxanthin biosynthesis, lycopene => beta-carotene => zeaxanthin (M01045)
